output_pathwaytools_LF82 (PaulineGHG/aucomana): purine ribonucleosides degradation
Organism: an organism or community that the file does not name
6 reactions and 4 genes.

reaction | equation | compartment | EC | gene rule | PMID
ADENODEAMIN-RXN: adenosine deaminase | adenosine + H+ + H2O -> inosine + ammonium | cytosol | - | LF82_0033 | -
INOPHOSPHOR-RXN: Purine nucleoside phosphorylase deoD-type | inosine + phosphate <-> hypoxanthine + α-D-ribose-1-phosphate | cytosol | - | LF82_0467 | -
ADENPHOSPHOR-RXN: Purine nucleoside phosphorylase deoD-type | adenosine + phosphate <-> adenine + α-D-ribose-1-phosphate | cytosol | - | LF82_0467 | -
PPENTOMUT-RXN: Phosphopentomutase | α-D-ribose-1-phosphate <-> D-ribose 5-phosphate | cytosol | - | LF82_0465 | -
RXN0-5199: Purine nucleoside phosphorylase deoD-type | guanosine + phosphate <-> guanine + α-D-ribose-1-phosphate | cytosol | - | LF82_0467 | -
XANTHOSINEPHOSPHORY-RXN: Xanthosine phosphorylase | xanthosine + phosphate -> xanthine + α-D-ribose-1-phosphate | cytosol | - | (LF82_2440) or (LF82_0467) | -

Genes: LF82_0033, LF82_0467, LF82_0465, LF82_2440